One subsystem of 1031746.3 (emmamglass/PATHGENN), a genome-scale metabolic model of Campylobacter hyointestinalis subsp. hyointestinalis LMG 9260: 5 reactions and 1 gene.
The model file names no subsystems; reactions are grouped by the subsystem or pathway that their identifiers have in BiGG, VMH, KEGG or MetaCyc, so a group may be only a fragment of its pathway.
Identifiers like xba:C7S18_18470 are KEGG genes, often of other species, which seem to stand in for this genome's matching genes.

reaction | equation | compartment | EC | gene rule | PMID
4-carboxymethylenebut-2-en-4-olide lactonohydrolase | trans-4-Carboxymethylenebut-2-en-4-olide + H2O <-> Maleylacetate + H+ | cytosol | 3.1.1.45 | xba:C7S18_18470 | -
4-Carboxymethylenebut-2-en-4-olide lactonohydrolase | 4-Carboxymethylenebut-2-en-4-olide + H2O <-> H+ + Maleylacetate | cytosol | 3.1.1.45 | xba:C7S18_18470 | -
4-carboxymethylenebut-2-en-4-olide lactonohydrolase | 2,5-Dichloro-carboxymethylenebut-2-en-4-olide + H2O -> 2,5-Dichloro-4-oxohex-2-enedioate + H+ | cytosol | 3.1.1.45 | xba:C7S18_18470 | -
2,3,5-trichlorodienelactone lactonohydrolase | 2,3,5-Trichlorodienelactone + H2O -> 2,3,5-Trichloromaleylacetate + H+ | cytosol | 3.1.1.45 | xba:C7S18_18470 | -
Protoanemonin lactonohydrolase | Protoanemonin + H2O <-> cis-Acetylacrylate + H+ | cytosol | 3.1.1.45 | xba:C7S18_18470 | -

Subsystem: Chlorocyclohexane and chlorobenzene degradation